AGORA2 Escherichia coli BCE006 MS 23: Fatty acid synthesis
Organism: Escherichia coli BCE006 MS 23
133 reactions and 14 genes.

- 10-methyl-trans-undec-2-enoyl-ACP + H+ + NADH => 10-methyl-undecanoyl-ACP + NAD+ in the cytosol. 10-methyl-trans-undec-2-enoyl-ACPNAD+ oxidoreductase (A-specific) (EC 1.3.1.9), encoded by ECBCE006MS23_RS07465.
- 10-methyl-undecanoyl-ACP + H+ + Malonyl-[acyl-carrier protein] => 12-methyl-3-oxo-tridecanoyl-ACP + acyl carrier protein + CO2 in the cytosol. 10-methyl-undecanoyl-ACPmalonyl-[acyl-carrier-protein] C-acyltransferase (decarboxylating) (EC 2.3.1.41), encoded by ECBCE006MS23_RS06060 and ECBCE006MS23_RS06040.
- 12-methyl-3-oxo-tridecanoyl-ACP + H+ + NADPH <=> 12-methyl-3-hydroxy-tridecanoyl-ACP + NADP+ in the cytosol. 12-methyl-3-oxo-tridecanoyl-ACPNADP+ oxidoreductase (EC 1.1.1.100), encoded by ECBCE006MS23_RS23435 or ECBCE006MS23_RS25090 or ECBCE006MS23_RS06050.
- acyl carrier protein + CO2 + H2O + Myristoyl-ACP (n-C14:0ACP) + 2 NADP+ => Dodecanoyl-ACP (n-C12:0ACP) + 3 H+ + Malonyl-[acyl-carrier protein] + 2 NADPH in the cytosol. Fatty-acyl-ACP synthase (n-C14:0ACP), reversed, no gene assigned.
- Dodecanoyl-ACP (n-C12:0ACP) + H+ + Malonyl-[acyl-carrier protein] => 3-Oxotetradecanoyl-[acyl-carrier protein] + acyl carrier protein + CO2 in the cytosol. 3-oxoacyl-[acyl-carrier-protein] synthase (n-C14:0) (EC 2.3.1.41), encoded by (ECBCE006MS23_RS06060 and ECBCE006MS23_RS06040) or ECBCE006MS23_RS12995.
- 3-Oxotetradecanoyl-[acyl-carrier protein] + H+ + NADPH <=> (R)-3-Hydroxytetradecanoyl-[acyl-carrier protein] + NADP+ in the cytosol. 3-oxoacyl-[acyl-carrier-protein] reductase (n-C14:0) (EC 1.1.1.100), encoded by ECBCE006MS23_RS06050 or ECBCE006MS23_RS25090 or ECBCE006MS23_RS23435.
- (R)-3-Hydroxytetradecanoyl-[acyl-carrier protein] => H2O + trans-Tetradec-2-enoyl-[acyl-carrier protein] in the cytosol. 3-hydroxyacyl-[acyl-carrier-protein] dehydratase (n-C14:0) (EC 4.2.1.59), no gene assigned.
- H+ + NADH + trans-Tetradec-2-enoyl-[acyl-carrier protein] => Myristoyl-ACP (n-C14:0ACP) + NAD+ in the cytosol. enoyl-[acyl-carrier-protein] reductase (NADH) (n-C14:0) (EC 1.3.1.9), encoded by ECBCE006MS23_RS07465.
- H+ + Malonyl-[acyl-carrier protein] + Myristoyl-ACP (n-C14:0ACP) => 3-Oxohexadecanoyl-[acyl-carrier protein] + acyl carrier protein + CO2 in the cytosol. 3-oxoacyl-[acyl-carrier-protein] synthase (n-C16:0) (EC 2.3.1.41), encoded by (ECBCE006MS23_RS06040 and ECBCE006MS23_RS06060) or ECBCE006MS23_RS12995.
- 3-Oxohexadecanoyl-[acyl-carrier protein] + H+ + NADPH <=> R-3-hydroxypalmitoyl-[acyl-carrier protein] + NADP+ in the cytosol. 3-oxoacyl-[acyl-carrier-protein] reductase (n-C16:0) (EC 1.1.1.100), encoded by ECBCE006MS23_RS25090 or ECBCE006MS23_RS23435 or ECBCE006MS23_RS06050.
- R-3-hydroxypalmitoyl-[acyl-carrier protein] => H2O + trans-Hexadec-2-enoyl-[acyl-carrier protein] in the cytosol. 3-hydroxyacyl-[acyl-carrier-protein] dehydratase (n-C16:0) (EC 4.2.1.59), no gene assigned.
- H+ + NADH + trans-Hexadec-2-enoyl-[acyl-carrier protein] => NAD+ + Palmitoyl-ACP (n-C16:0ACP) in the cytosol. enoyl-[acyl-carrier-protein] reductase (NADH) (n-C16:0) (EC 1.3.1.9), encoded by ECBCE006MS23_RS07465.
- H+ + Malonyl-[acyl-carrier protein] + Palmitoyl-ACP (n-C16:0ACP) => 3-Oxooctadecanoyl-[acyl-carrier protein] + acyl carrier protein + CO2 in the cytosol. 3-oxoacyl-[acyl-carrier-protein] synthase (n-C18:0) (EC 2.3.1.41), encoded by ECBCE006MS23_RS06060 and ECBCE006MS23_RS06040.
- 3-Oxooctadecanoyl-[acyl-carrier protein] + H+ + NADPH <=> (R)-3-Hydroxyoctadecanoyl-[acyl-carrier protein] + NADP+ in the cytosol. 3-oxoacyl-[acyl-carrier-protein] reductase (n-C18:0) (EC 1.1.1.100), encoded by ECBCE006MS23_RS25090 or ECBCE006MS23_RS23435 or ECBCE006MS23_RS06050.
- (R)-3-Hydroxyoctadecanoyl-[acyl-carrier protein] => H2O + trans-octadec-2-enoyl-[acyl-carrier protein] in the cytosol. 3-hydroxyacyl-[acyl-carrier-protein] dehydratase (n-C18:0) (EC 4.2.1.59), no gene assigned.
- H+ + NADH + trans-octadec-2-enoyl-[acyl-carrier protein] => NAD+ + Octadecanoyl-ACP (n-C18:0ACP) in the cytosol. enoyl-[acyl-carrier-protein] reductase (NADH) (n-C18:0) (EC 1.3.1.9), encoded by ECBCE006MS23_RS07465.
- H+ + Malonyl-[acyl-carrier protein] + Octanoyl-ACP (n-C8:0ACP) => 3-Oxodecanoyl-[acyl-carrier protein] + acyl carrier protein + CO2 in the cytosol. 3-oxoacyl-[acyl-carrier-protein] synthase (n-C10:0) (EC 2.3.1.41), encoded by (ECBCE006MS23_RS06040 and ECBCE006MS23_RS06060) or ECBCE006MS23_RS12995.
- 3-Oxodecanoyl-[acyl-carrier protein] + H+ + NADPH <=> (R)-3-Hydroxydecanoyl-[acyl-carrier protein] + NADP+ in the cytosol. 3-oxoacyl-[acyl-carrier-protein] reductase (n-C10:0) (EC 1.1.1.100), encoded by ECBCE006MS23_RS06050 or ECBCE006MS23_RS25090 or ECBCE006MS23_RS23435.
- (R)-3-Hydroxydecanoyl-[acyl-carrier protein] => H2O + trans-Dec-2-enoyl-[acyl-carrier protein] in the cytosol. 3-hydroxyacyl-[acyl-carrier-protein] dehydratase (n-C10:0) (EC 4.2.1.59), no gene assigned.
- H+ + NADH + trans-Dec-2-enoyl-[acyl-carrier protein] => Decanoyl-ACP (n-C10:0ACP) + NAD+ in the cytosol. enoyl-[acyl-carrier-protein] reductase (NADH) (n-C10:0) (EC 1.3.1.9), encoded by ECBCE006MS23_RS07465.
- Decanoyl-ACP (n-C10:0ACP) + H+ + Malonyl-[acyl-carrier protein] => 3-Oxododecanoyl-[acyl-carrier protein] + acyl carrier protein + CO2 in the cytosol. 3-oxoacyl-[acyl-carrier-protein] synthase (n-C12:0) (EC 2.3.1.41), encoded by (ECBCE006MS23_RS06040 and ECBCE006MS23_RS06060) or ECBCE006MS23_RS12995.
- 3-Oxododecanoyl-[acyl-carrier protein] + H+ + NADPH <=> (R)-3-Hydroxydodecanoyl-[acyl-carrier protein] + NADP+ in the cytosol. 3-oxoacyl-[acyl-carrier-protein] reductase (n-C12:0) (EC 1.1.1.100), encoded by ECBCE006MS23_RS06050 or ECBCE006MS23_RS25090 or ECBCE006MS23_RS23435.
- (R)-3-Hydroxydodecanoyl-[acyl-carrier protein] => H2O + trans-Dodec-2-enoyl-[acyl-carrier protein] in the cytosol. 3-hydroxyacyl-[acyl-carrier-protein] dehydratase (n-C12:0) (EC 4.2.1.59), no gene assigned.
- H+ + NADH + trans-Dodec-2-enoyl-[acyl-carrier protein] => Dodecanoyl-ACP (n-C12:0ACP) + NAD+ in the cytosol. enoyl-[acyl-carrier-protein] reductase (NADH) (n-C12:0) (EC 1.3.1.9), encoded by ECBCE006MS23_RS07465.
- 10-methyl-dodecanoyl-ACP + H+ + Malonyl-[acyl-carrier protein] => 12-methyl-3-oxo-tetra-decanoyl-ACP + acyl carrier protein + CO2 in the cytosol. 10-methyl-dodecanoyl-ACPmalonyl-[acyl-carrier-protein] C-acyltransferase (decarboxylating) (EC 2.3.1.41), encoded by ECBCE006MS23_RS06040 and ECBCE006MS23_RS06060.
- 12-methyl-3-oxo-tetra-decanoyl-ACP + H+ + NADPH <=> 12-methyl-3-hydroxy-tetra-decanoyl-ACP + NADP+ in the cytosol. 12-methyl-3-oxo-tetra-decanoyl-ACPNADP+ oxidoreductase (EC 1.1.1.100), encoded by ECBCE006MS23_RS06050 or ECBCE006MS23_RS25090 or ECBCE006MS23_RS23435.
- 12-methyl-3-hydroxy-tetra-decanoyl-ACP => 12-methyl-trans-tetra-dec-2-enoyl-ACP + H2O in the cytosol. 12-methyl-3-hydroxy-tetra-decanoyl-ACP hydro-lyase (EC 4.2.1.59), no gene assigned.
- 12-methyl-trans-tetra-dec-2-enoyl-ACP + H+ + NADH => 12-methyl-tetra-decanoyl-ACP + NAD+ in the cytosol. 12-methyl-trans-tetra-dec-2-enoyl-ACPNAD+ oxidoreductase (A-specific) (EC 1.3.1.9), encoded by ECBCE006MS23_RS07465.
- 12-methyl-tetra-decanoyl-ACP + H+ + Malonyl-[acyl-carrier protein] => 14-methyl-3-oxo-hexa-decanoyl-ACP + acyl carrier protein + CO2 in the cytosol. 12-methyl-tetra-decanoyl-ACPmalonyl-[acyl-carrier-protein] C-acyltransferase (decarboxylating) (EC 2.3.1.41), encoded by ECBCE006MS23_RS06060 and ECBCE006MS23_RS06040.
- 14-methyl-3-oxo-hexa-decanoyl-ACP + H+ + NADPH <=> 14-methyl-3-hydroxy-hexa-decanoyl-ACP + NADP+ in the cytosol. 14-methyl-3-oxo-hexa-decanoyl-ACPNADP+ oxidoreductase (EC 1.1.1.100), encoded by ECBCE006MS23_RS25090 or ECBCE006MS23_RS23435 or ECBCE006MS23_RS06050.
- 14-methyl-3-hydroxy-hexa-decanoyl-ACP => 14-methyl-trans-hexa-dec-2-enoyl-ACP + H2O in the cytosol. 14-methyl-3-hydroxy-hexa-decanoyl-ACP hydro-lyase (EC 4.2.1.59), no gene assigned.
- 14-methyl-trans-hexa-dec-2-enoyl-ACP + H+ + NADH => 14-methyl-hexa-decanoyl-ACP + NAD+ in the cytosol. 14-methyl-trans-hexa-dec-2-enoyl-ACPNAD+ oxidoreductase (A-specific) (EC 1.3.1.9), encoded by ECBCE006MS23_RS07465.
- 11-methyl-dodecanoyl-ACP + H+ + Malonyl-[acyl-carrier protein] => 13-methyl-3-oxo-tetra-decanoyl-ACP + acyl carrier protein + CO2 in the cytosol. 11-methyl-dodecanoyl-ACPmalonyl-[acyl-carrier-protein] C-acyltransferase (decarboxylating) (EC 2.3.1.41), encoded by ECBCE006MS23_RS06060 and ECBCE006MS23_RS06040.
- 13-methyl-3-oxo-tetra-decanoyl-ACP + H+ + NADPH <=> 13-methyl-3-hydroxy-tetra-decanoyl-ACP + NADP+ in the cytosol. 13-methyl-3-oxo-tetra-decanoyl-ACPNADP+ oxidoreductase (EC 1.1.1.100), encoded by ECBCE006MS23_RS06050 or ECBCE006MS23_RS25090 or ECBCE006MS23_RS23435.
- 13-methyl-3-hydroxy-tetra-decanoyl-ACP => 13-methyl-trans-tetra-dec-2-enoyl-ACP + H2O in the cytosol. 13-methyl-3-hydroxy-tetra-decanoyl-ACP hydro-lyase (EC 4.2.1.59), no gene assigned.
- 13-methyl-trans-tetra-dec-2-enoyl-ACP + H+ + NADH => 13-methyl-tetra-decanoyl-ACP + NAD+ in the cytosol. 13-methyl-trans-tetra-dec-2-enoyl-ACPNAD+ oxidoreductase (A-specific) (EC 1.3.1.9), encoded by ECBCE006MS23_RS07465.
- 13-methyl-tetra-decanoyl-ACP + H+ + Malonyl-[acyl-carrier protein] => 15-methyl-3-oxo-hexa-decanoyl-ACP + acyl carrier protein + CO2 in the cytosol. 13-methyl-tetra-decanoyl-ACPmalonyl-[acyl-carrier-protein] C-acyltransferase (decarboxylating) (EC 2.3.1.41), encoded by ECBCE006MS23_RS06060 and ECBCE006MS23_RS06040.
- 15-methyl-3-oxo-hexa-decanoyl-ACP + H+ + NADPH <=> 15-methyl-3-hydroxy-hexa-decanoyl-ACP + NADP+ in the cytosol. 15-methyl-3-oxo-hexa-decanoyl-ACPNADP+ oxidoreductase (EC 1.1.1.100), encoded by ECBCE006MS23_RS06050 or ECBCE006MS23_RS25090 or ECBCE006MS23_RS23435.
- 15-methyl-3-hydroxy-hexa-decanoyl-ACP => 15-methyl-trans-hexa-dec-2-enoyl-ACP + H2O in the cytosol. 15-methyl-3-hydroxy-hexa-decanoyl-ACP hydro-lyase (EC 4.2.1.59), no gene assigned.
- 15-methyl-trans-hexa-dec-2-enoyl-ACP + H+ + NADH => 15-methyl-hexa-decanoyl-ACP + NAD+ in the cytosol. 15-methyl-trans-hexa-dec-2-enoyl-ACPNAD+ oxidoreductase (A-specific) (EC 1.3.1.9), encoded by ECBCE006MS23_RS07465.
- 12-methyl-tridecanoyl-ACP + H+ + Malonyl-[acyl-carrier protein] => 14-methyl-3-oxo-pentadecanoyl-ACP + acyl carrier protein + CO2 in the cytosol. 12-methyl-tridecanoyl-ACPmalonyl-[acyl-carrier-protein] C-acyltransferase (decarboxylating) (EC 2.3.1.41), encoded by ECBCE006MS23_RS06040 and ECBCE006MS23_RS06060.
- 14-methyl-3-oxo-pentadecanoyl-ACP + H+ + NADPH <=> 14-methyl-3-hydroxy-pentadecanoyl-ACP + NADP+ in the cytosol. 14-methyl-3-oxo-pentadecanoyl-ACPNADP+ oxidoreductase (EC 1.1.1.100), encoded by ECBCE006MS23_RS25090 or ECBCE006MS23_RS23435 or ECBCE006MS23_RS06050.
- 2-methylpropionyl-ACP,isobutyryl-ACP + H+ + Malonyl-[acyl-carrier protein] => 4-methyl-3-oxo-pentanoyl-ACP + acyl carrier protein + CO2 in the cytosol. 2-methylpropionyl-ACPmalonyl-[acyl-carrier-protein] C-acyltransferase (decarboxylating) (EC 2.3.1.41), encoded by ECBCE006MS23_RS06040 and ECBCE006MS23_RS06060.
- 4-methyl-3-oxo-pentanoyl-ACP + H+ + NADPH <=> 4-methyl-3-hydroxy-pentanoyl-ACP + NADP+ in the cytosol. 4-methyl-3-oxo-pentanoyl-ACPNADP+ oxidoreductase (EC 1.1.1.100), encoded by ECBCE006MS23_RS23435 or ECBCE006MS23_RS25090 or ECBCE006MS23_RS06050.
- 3-methylbutanoyl-ACP,isovaleryl-ACP + H+ + Malonyl-[acyl-carrier protein] => 5-methyl-3-oxo-hexanoyl-ACP + acyl carrier protein + CO2 in the cytosol. 3-methylbutanoyl-ACPmalonyl-[acyl-carrier-protein] C-acyltransferase (decarboxylating) (EC 2.3.1.41), encoded by ECBCE006MS23_RS06040 and ECBCE006MS23_RS06060.
- 5-methyl-3-oxo-hexanoyl-ACP + H+ + NADPH <=> 5-methyl-3-hydroxy-hexanoyl-ACP + NADP+ in the cytosol. 5-methyl-3-oxo-hexanoyl-ACPNADP+ oxidoreductase (EC 1.1.1.100), encoded by ECBCE006MS23_RS23435 or ECBCE006MS23_RS25090 or ECBCE006MS23_RS06050.
- 5-methyl-3-hydroxy-hexanoyl-ACP => 5-methyl-trans-hex-2-enoyl-ACP + H2O in the cytosol. 5-methyl-3-hydroxy-hexanoyl-ACP hydro-lyase (EC 4.2.1.59), no gene assigned.
- 5-methyl-trans-hex-2-enoyl-ACP + H+ + NADH => 5-methyl-hexanoyl-ACP + NAD+ in the cytosol. 5-methyl-trans-hex-2-enoyl-ACPNAD+ oxidoreductase (A-specific) (EC 1.3.1.9), encoded by ECBCE006MS23_RS07465.
- 5-methyl-hexanoyl-ACP + H+ + Malonyl-[acyl-carrier protein] => 7-methyl-3-oxo-octanoyl-ACP + acyl carrier protein + CO2 in the cytosol. 5-methyl-hexanoyl-ACPmalonyl-[acyl-carrier-protein] C-acyltransferase (decarboxylating) (EC 2.3.1.41), encoded by ECBCE006MS23_RS06040 and ECBCE006MS23_RS06060.
- 7-methyl-3-oxo-octanoyl-ACP + H+ + NADPH <=> 7-methyl-3-hydroxy-octanoyl-ACP + NADP+ in the cytosol. 7-methyl-3-oxo-octanoyl-ACPNADP+ oxidoreductase (EC 1.1.1.100), encoded by ECBCE006MS23_RS06050 or ECBCE006MS23_RS23435 or ECBCE006MS23_RS25090.
- 7-methyl-3-hydroxy-octanoyl-ACP => 7-methyl-trans-oct-2-enoyl-ACP + H2O in the cytosol. 7-methyl-3-hydroxy-octanoyl-ACP hydro-lyase (EC 4.2.1.59), no gene assigned.
- 7-methyl-trans-oct-2-enoyl-ACP + H+ + NADH => 7-methyl-octanoyl-ACP + NAD+ in the cytosol. 7-methyl-trans-oct-2-enoyl-ACPNAD+ oxidoreductase (A-specific) (EC 1.3.1.9), encoded by ECBCE006MS23_RS07465.
- 7-methyl-octanoyl-ACP + H+ + Malonyl-[acyl-carrier protein] => 9-methyl-3-oxo-decanoyl-ACP + acyl carrier protein + CO2 in the cytosol. 7-methyl-octanoyl-ACPmalonyl-[acyl-carrier-protein] C-acyltransferase (decarboxylating) (EC 2.3.1.41), encoded by ECBCE006MS23_RS06060 and ECBCE006MS23_RS06040.
- 9-methyl-3-oxo-decanoyl-ACP + H+ + NADPH <=> 9-methyl-3-hydroxy-decanoyl-ACP + NADP+ in the cytosol. 9-methyl-3-oxo-decanoyl-ACPNADP+ oxidoreductase (EC 1.1.1.100), encoded by ECBCE006MS23_RS23435 or ECBCE006MS23_RS25090 or ECBCE006MS23_RS06050.
- 9-methyl-3-hydroxy-decanoyl-ACP => 9-methyl-trans-dec-2-enoyl-ACP + H2O in the cytosol. 9-methyl-3-hydroxy-decanoyl-ACP hydro-lyase (EC 4.2.1.59), no gene assigned.
- 9-methyl-trans-dec-2-enoyl-ACP + H+ + NADH => 9-methyl-decanoyl-ACP + NAD+ in the cytosol. 9-methyl-trans-dec-2-enoyl-ACPNAD+ oxidoreductase (A-specific) (EC 1.3.1.9), encoded by ECBCE006MS23_RS07465.
- 9-methyl-decanoyl-ACP + H+ + Malonyl-[acyl-carrier protein] => 11-methyl-3-oxo-dodecanoyl-ACP + acyl carrier protein + CO2 in the cytosol. 9-methyl-decanoyl-ACPmalonyl-[acyl-carrier-protein] C-acyltransferase (decarboxylating) (EC 2.3.1.41), encoded by ECBCE006MS23_RS06060 and ECBCE006MS23_RS06040.
- 11-methyl-3-oxo-dodecanoyl-ACP + H+ + NADPH <=> 11-methyl-3-hydroxy-dodecanoyl-ACP + NADP+ in the cytosol. 11-methyl-3-oxo-dodecanoyl-ACPNADP+ oxidoreductase (EC 1.1.1.100), encoded by ECBCE006MS23_RS23435 or ECBCE006MS23_RS25090 or ECBCE006MS23_RS06050.
- 11-methyl-3-hydroxy-dodecanoyl-ACP => 11-methyl-trans-dodec-2-enoyl-ACP + H2O in the cytosol. 11-methyl-3-hydroxy-dodecanoyl-ACP hydro-lyase (EC 4.2.1.59), no gene assigned.
- 11-methyl-trans-dodec-2-enoyl-ACP + H+ + NADH => 11-methyl-dodecanoyl-ACP + NAD+ in the cytosol. 11-methyl-trans-dodec-2-enoyl-ACPNAD+ oxidoreductase (A-specific) (EC 1.3.1.9), encoded by ECBCE006MS23_RS07465.
- 2-methylbutanoyl-ACP,2-methylbutyryl-ACP + H+ + Malonyl-[acyl-carrier protein] => 4-methyl-3-oxo-hexanoyl-ACP + acyl carrier protein + CO2 in the cytosol. 4-methyl-3-oxo-hexanoyl-ACPmalonyl-[acyl-carrier-protein] C-acyltransferase (decarboxylating) (EC 2.3.1.41), encoded by ECBCE006MS23_RS06060 and ECBCE006MS23_RS06040.
- 4-methyl-3-oxo-hexanoyl-ACP + H+ + NADPH <=> 4-methyl-3-hydroxy-hexanoyl-ACP + NADP+ in the cytosol. 4-methyl-3-oxo-hexanoyl-ACPNADP+ oxidoreductase (EC 1.1.1.100), encoded by ECBCE006MS23_RS25090 or ECBCE006MS23_RS23435 or ECBCE006MS23_RS06050.
- 4-methyl-3-hydroxy-hexanoyl-ACP => 4-methyl-trans-hex-2-enoyl-ACP + H2O in the cytosol. 4-methyl-3-hydroxy-hexanoyl-ACP hydro-lyase (EC 4.2.1.59), no gene assigned.
- 4-methyl-trans-hex-2-enoyl-ACP + H+ + NADH => 4-methyl-hexanoyl-ACP + NAD+ in the cytosol. 4-methyl-trans-hex-2-enoyl-ACPNAD+ oxidoreductase (A-specific) (EC 1.3.1.9), encoded by ECBCE006MS23_RS07465.
- 4-methyl-hexanoyl-ACP + H+ + Malonyl-[acyl-carrier protein] => 6-methyl-3-oxo-octanoyl-ACP + acyl carrier protein + CO2 in the cytosol. 4-methyl-hexanoyl-ACPmalonyl-[acyl-carrier-protein] C-acyltransferase (decarboxylating) (EC 2.3.1.41), encoded by ECBCE006MS23_RS06060 and ECBCE006MS23_RS06040.
- 6-methyl-3-oxo-octanoyl-ACP + H+ + NADPH <=> 6-methyl-3-hydroxy-octanoyl-ACP + NADP+ in the cytosol. 6-methyl-3-oxo-octanoyl-ACPNADP+ oxidoreductase (EC 1.1.1.100), encoded by ECBCE006MS23_RS06050 or ECBCE006MS23_RS23435 or ECBCE006MS23_RS25090.
- 6-methyl-3-hydroxy-octanoyl-ACP => 6-methyl-trans-oct-2-enoyl-ACP + H2O in the cytosol. 6-methyl-3-hydroxy-octanoyl-ACP hydro-lyase (EC 4.2.1.59), no gene assigned.
- 6-methyl-trans-oct-2-enoyl-ACP + H+ + NADH => 6-methyl-octanoyl-ACP + NAD+ in the cytosol. 6-methyl-trans-oct-2-enoyl-ACPNAD+ oxidoreductase (A-specific) (EC 1.3.1.9), encoded by ECBCE006MS23_RS07465.
- 6-methyl-octanoyl-ACP + H+ + Malonyl-[acyl-carrier protein] => 8-methyl-3-oxo-decanoyl-ACP + acyl carrier protein + CO2 in the cytosol. 6-methyl-octanoyl-ACPmalonyl-[acyl-carrier-protein] C-acyltransferase (decarboxylating) (EC 2.3.1.41), encoded by ECBCE006MS23_RS06060 and ECBCE006MS23_RS06040.
- 8-methyl-3-oxo-decanoyl-ACP + H+ + NADPH <=> 8-methyl-3-hydroxy-decanoyl-ACP + NADP+ in the cytosol. 8-methyl-3-oxo-decanoyl-ACPNADP+ oxidoreductase (EC 1.1.1.100), encoded by ECBCE006MS23_RS06050 or ECBCE006MS23_RS25090 or ECBCE006MS23_RS23435.
- 8-methyl-3-hydroxy-decanoyl-ACP => 8-methyl-trans-dec-2-enoyl-ACP + H2O in the cytosol. 8-methyl-3-hydroxy-decanoyl-ACP hydro-lyase (EC 4.2.1.59), no gene assigned.
- 8-methyl-trans-dec-2-enoyl-ACP + H+ + NADH => 8-methyl-decanoyl-ACP + NAD+ in the cytosol. 8-methyl-trans-dec-2-enoyl-ACPNAD+ oxidoreductase (A-specific) (EC 1.3.1.9), encoded by ECBCE006MS23_RS07465.
- 8-methyl-decanoyl-ACP + H+ + Malonyl-[acyl-carrier protein] => 10-methyl-3-oxo-dodecanoyl-ACP + acyl carrier protein + CO2 in the cytosol. 8-methyl-decanoyl-ACPmalonyl-[acyl-carrier-protein] C-acyltransferase (decarboxylating) (EC 2.3.1.41), encoded by ECBCE006MS23_RS06060 and ECBCE006MS23_RS06040.
- 10-methyl-3-oxo-dodecanoyl-ACP + H+ + NADPH <=> 10-methyl-3-hydroxy-dodecanoyl-ACP + NADP+ in the cytosol. 10-methyl-3-oxo-dodecanoyl-ACPNADP+ oxidoreductase (EC 1.1.1.100), encoded by ECBCE006MS23_RS25090 or ECBCE006MS23_RS23435 or ECBCE006MS23_RS06050.
- 10-methyl-3-hydroxy-dodecanoyl-ACP => 10-methyl-trans-dodec-2-enoyl-ACP + H2O in the cytosol. 10-methyl-3-hydroxy-dodecanoyl-ACP hydro-lyase (EC 4.2.1.59), no gene assigned.
- 10-methyl-trans-dodec-2-enoyl-ACP + H+ + NADH => 10-methyl-dodecanoyl-ACP + NAD+ in the cytosol. 10-methyl-trans-dodec-2-enoyl-ACPNAD+ oxidoreductase (A-specific) (EC 1.3.1.9), encoded by ECBCE006MS23_RS07465.
- 4-methyl-pentanoyl-ACP + H+ + Malonyl-[acyl-carrier protein] => 6-methyl-3-oxo-heptanoyl-ACP + acyl carrier protein + CO2 in the cytosol. 4-methyl-pentanoyl-ACPmalonyl-[acyl-carrier-protein] C-acyltransferase (decarboxylating) (EC 2.3.1.41), encoded by ECBCE006MS23_RS06060 and ECBCE006MS23_RS06040.
- 6-methyl-3-oxo-heptanoyl-ACP + H+ + NADPH <=> 6-methyl-3-hydroxy-heptanoyl-ACP + NADP+ in the cytosol. 6-methyl-3-oxo-heptanoyl-ACPNADP+ oxidoreductase (EC 1.1.1.100), encoded by ECBCE006MS23_RS06050 or ECBCE006MS23_RS25090 or ECBCE006MS23_RS23435.
- Butyryl-ACP (n-C4:0ACP) + H+ + Malonyl-[acyl-carrier protein] => 3-Oxohexanoyl-[acyl-carrier protein] + acyl carrier protein + CO2 in the cytosol. 3-oxoacyl-[acyl-carrier-protein] synthase (n-C6:0) (EC 2.3.1.41), encoded by (ECBCE006MS23_RS06060 and ECBCE006MS23_RS06040) or ECBCE006MS23_RS12995.
- 3-Oxohexanoyl-[acyl-carrier protein] + H+ + NADPH <=> (R)-3-Hydroxyhexanoyl-[acyl-carrier protein] + NADP+ in the cytosol. 3-oxoacyl-[acyl-carrier-protein] reductase (n-C6:0) (EC 1.1.1.100), encoded by ECBCE006MS23_RS25090 or ECBCE006MS23_RS23435 or ECBCE006MS23_RS06050.
- (R)-3-Hydroxyhexanoyl-[acyl-carrier protein] => H2O + trans-Hex-2-enoyl-[acyl-carrier protein] in the cytosol. 3-hydroxyacyl-[acyl-carrier-protein] dehydratase (n-C6:0) (EC 4.2.1.59), no gene assigned.
- H+ + NADH + trans-Hex-2-enoyl-[acyl-carrier protein] => Hexanoyl-ACP (n-C6:0ACP) + NAD+ in the cytosol. enoyl-[acyl-carrier-protein] reductase (NADH) (n-C6:0) (EC 1.3.1.9), encoded by ECBCE006MS23_RS07465.
- H+ + Hexanoyl-ACP (n-C6:0ACP) + Malonyl-[acyl-carrier protein] => 3-Oxooctanoyl-[acyl-carrier protein] + acyl carrier protein + CO2 in the cytosol. 3-oxoacyl-[acyl-carrier-protein] synthase (n-C8:0) (EC 2.3.1.41), encoded by (ECBCE006MS23_RS06060 and ECBCE006MS23_RS06040) or ECBCE006MS23_RS12995.
- 3-Oxooctanoyl-[acyl-carrier protein] + H+ + NADPH <=> (R)-3-Hydroxyoctanoyl-[acyl-carrier protein] + NADP+ in the cytosol. 3-oxoacyl-[acyl-carrier-protein] reductase (n-C8:0) (EC 1.1.1.100), encoded by ECBCE006MS23_RS25090 or ECBCE006MS23_RS23435 or ECBCE006MS23_RS06050.
- (R)-3-Hydroxyoctanoyl-[acyl-carrier protein] => H2O + trans-Oct-2-enoyl-[acyl-carrier protein] in the cytosol. 3-hydroxyacyl-[acyl-carrier-protein] dehydratase (n-C8:0) (EC 4.2.1.59), no gene assigned.
- H+ + NADH + trans-Oct-2-enoyl-[acyl-carrier protein] => NAD+ + Octanoyl-ACP (n-C8:0ACP) in the cytosol. enoyl-[acyl-carrier-protein] reductase (NADH) (n-C8:0) (EC 1.3.1.9), encoded by ECBCE006MS23_RS07465.
- 6-methyl-heptanoyl-ACP + H+ + Malonyl-[acyl-carrier protein] => 8-methyl-3-oxo-nonanoyl-ACP + acyl carrier protein + CO2 in the cytosol. 6-methyl-heptanoyl-ACPmalonyl-[acyl-carrier-protein] C-acyltransferase (decarboxylating) (EC 2.3.1.41), encoded by ECBCE006MS23_RS06040 and ECBCE006MS23_RS06060.
- 8-methyl-3-oxo-nonanoyl-ACP + H+ + NADPH <=> 8-methyl-3-hydroxy-nonanoyl-ACP + NADP+ in the cytosol. 8-methyl-3-oxo-nonanoyl-ACPNADP+ oxidoreductase (EC 1.1.1.100), encoded by ECBCE006MS23_RS25090 or ECBCE006MS23_RS23435 or ECBCE006MS23_RS06050.
- 8-methyl-nonanoyl-ACP + H+ + Malonyl-[acyl-carrier protein] => 10-methyl-3-oxo-undecanoyl-ACP + acyl carrier protein + CO2 in the cytosol. 8-methyl-nonanoyl-ACPmalonyl-[acyl-carrier-protein] C-acyltransferase (decarboxylating) (EC 2.3.1.41), encoded by ECBCE006MS23_RS06060 and ECBCE006MS23_RS06040.
- 10-methyl-3-oxo-undecanoyl-ACP + H+ + NADPH <=> 10-methyl-3-hydroxy-undecanoyl-ACP + NADP+ in the cytosol. 10-methyl-3-oxo-undecanoyl-ACPNADP+ oxidoreductase (EC 1.1.1.100), encoded by ECBCE006MS23_RS06050 or ECBCE006MS23_RS23435 or ECBCE006MS23_RS25090.
- Acetyl-ACP + H+ + Malonyl-[acyl-carrier protein] => acyl carrier protein + Acetoacetyl-ACP + CO2 in the cytosol. beta-ketoacyl-ACP synthase (EC 2.3.1.41), encoded by (ECBCE006MS23_RS06060 and ECBCE006MS23_RS06040) or ECBCE006MS23_RS12995.
- Acetoacetyl-ACP + H+ + NADPH <=> (3R)-3-Hydroxyacyl-[acyl-carrier protein] + NADP+ in the cytosol. 3-oxoacyl-[acyl-carrier-protein] reductase (n-C4:0) (EC 1.1.1.100), encoded by ECBCE006MS23_RS06050 or ECBCE006MS23_RS23435 or ECBCE006MS23_RS25090.
- (3R)-3-Hydroxyacyl-[acyl-carrier protein] => But-2-enoyl-[acyl-carrier protein] + H2O in the cytosol. 3-hydroxyacyl-[acyl-carrier-protein] dehydratase (n-C4:0) (EC 4.2.1.59), no gene assigned.
- But-2-enoyl-[acyl-carrier protein] + H+ + NADH => Butyryl-ACP (n-C4:0ACP) + NAD+ in the cytosol. enoyl-[acyl-carrier-protein] reductase (NADH) (n-C4:0) (EC 1.3.1.9), encoded by ECBCE006MS23_RS07465.
- 12-methyl-trans-tridec-2-enoyl-ACP + H+ + NADH => 12-methyl-tridecanoyl-ACP + NAD+ in the cytosol. 12-methyl-trans-tridec-2-enoyl-ACPNAD+ oxidoreductase (A-specific) (EC 1.3.1.9), encoded by ECBCE006MS23_RS07465.
- 14-methyl-trans-pentadec-2-enoyl-ACP + H+ + NADH => 14-methyl-pentadecanoyl-ACP + NAD+ in the cytosol. 14-methyl-trans-pentadec-2-enoyl-ACPNAD+ oxidoreductase (A-specific) (EC 1.3.1.9), encoded by ECBCE006MS23_RS07465.
- 4-methyl-trans-pent-2-enoyl-ACP + H+ + NADH => 4-methyl-pentanoyl-ACP + NAD+ in the cytosol. 4-methyl-trans-pent-2-enoyl-ACPNAD+ oxidoreductase (A-specific) (EC 1.3.1.9), encoded by ECBCE006MS23_RS07465.
- 6-methyl-trans-hept-2-enoyl-ACP + H+ + NADH => 6-methyl-heptanoyl-ACP + NAD+ in the cytosol. 6-methyl-trans-hept-2-enoyl-ACPNAD+ oxidoreductase (A-specific) (EC 1.3.1.9), encoded by ECBCE006MS23_RS07465.
- 8-methyl-trans-non-2-enoyl-ACP + H+ + NADH => 8-methyl-nonanoyl-ACP + NAD+ in the cytosol. 8-methyl-trans-non-2-enoyl-ACPNAD+ oxidoreductase (A-specific) (EC 1.3.1.9), encoded by ECBCE006MS23_RS07465.
- 2-Methylprop-2-enoyl-CoA + H2O => (S)-3-Hydroxyisobutyryl-CoA in the cytosol. 3-hydroxyacyl-CoA dehydratase (3-hydroxyisobutyryl-CoA) (EC 4.2.1.17), encoded by ECBCE006MS23_RS21580 or ECBCE006MS23_RS13080.
- (R)-3-hydroxybutanoyl-CoA(4-) <=> crotonoyl-CoA(4-) + H2O in the cytosol. 3-hydroxyacyl-CoA ((R)-3-hydroxybutanoyl-CoA) (EC 4.2.1.55), encoded by ECBCE006MS23_RS23425.
- (S)-3-hydroxybutanoyl-CoA(4-) <=> crotonoyl-CoA(4-) + H2O in the cytosol. 3-hydroxyacyl-CoA dehydratase (3-hydroxybutanoyl-CoA) (EC 4.2.1.17), encoded by ECBCE006MS23_RS13080 or ECBCE006MS23_RS21580.
- 2-methylcrotonoyl-CoA(4-) + H2O <=> (2S,3S)-3-hydroxy-2-methylbutanoyl-CoA(4-) in the cytosol. 2-Methylprop-2-enoyl-CoA (2-Methylbut-2-enoyl-CoA) (EC 4.2.1.17), encoded by ECBCE006MS23_RS13080 or ECBCE006MS23_RS21580.
- (2S,3S)-3-hydroxy-2-methylbutanoyl-CoA(4-) + NAD+ <=> 2-methylacetoacetyl-CoA(4-) + H+ + NADH in the cytosol. 3-hydroxyacyl-CoA dehydrogenase (2-Methylacetoacetyl-CoA) (EC 1.1.1.35), encoded by ((ECBCE006MS23_RS21580 or ECBCE006MS23_RS13080) and unknown gene) or (ECBCE006MS23_RS13080 or ECBCE006MS23_RS21580).
- ATP + CoA + tetradecanoate (n-C14:0) => AMP + Diphosphate + Tetradecanoyl-CoA (n-C14:0CoA) in the cytosol. Fatty-Acid- Coenzyme A Ligase (Tetradecanoate) (EC 6.2.1.3), encoded by WP_001295492.1 or ECBCE006MS23_RS10265.
- ATP + CoA + Hexadecanoate (n-C16:0) => AMP + Palmitoyl-CoA (n-C16:0CoA) + Diphosphate in the cytosol. C160 Fatty Acid Activation (EC 6.2.1.3), encoded by ECBCE006MS23_RS10265 or WP_001295492.1.
- ATP + CoA + Hexadecenoate (n-C16:1) <=> AMP + Hexadecenoyl-CoA (n-C16:1CoA) + Diphosphate in the cytosol. Fatty-Acid- Coenzyme A Ligase (Hexadecenoate), encoded by ECBCE006MS23_RS10265 or WP_001295492.1.
- ATP + CoA + octadecanoate (n-C18:0) => AMP + Diphosphate + Stearoyl-CoA (n-C18:0CoA) in the cytosol. C180 Fatty Acid Activation (EC 6.2.1.3), encoded by WP_001295492.1 or ECBCE006MS23_RS10265.
- ATP + CoA + octadecenoate (n-C18:1) => AMP + Octadecenoyl-CoA (n-C18:1CoA) + Diphosphate in the cytosol. C181 Fatty Acid Activation (EC 6.2.1.3), encoded by WP_001295492.1 or ECBCE006MS23_RS10265.
- ATP + CoA + Fatty acid (Anteiso-C15:0) <=> fa4coa,Anteiso-C15:0 CoA Anteisopentadecanoyl-CoA + AMP + Diphosphate in the cytosol. fatty-acid--CoA ligase (ANTEISO15) (EC 6.2.1.3), encoded by ECBCE006MS23_RS10265 or WP_001295492.1.
- ATP + CoA + Fatty acid (Anteiso-C17:0) <=> fa12coa,Anteiso-C17:0 CoA Anteisoheptadecanoyl-CoA + AMP + Diphosphate in the cytosol. fatty-acid--CoA ligase (ANTEISO17) (EC 6.2.1.3), encoded by ECBCE006MS23_RS10265 or WP_001295492.1.
- ATP + CoA + Fatty acid (Iso-C14:0) <=> AMP + fa1coa,Iso-C14:0 CoA Isotetradecanoyl-CoA + Diphosphate in the cytosol. fatty-acid--CoA ligase (ISO14) (EC 6.2.1.3), encoded by ECBCE006MS23_RS10265 or WP_001295492.1.
- ATP + CoA + Fatty acid (Iso-C15:0) <=> AMP + fa3coa,Iso-C15:0 CoA Isopentadecanoyl-CoA + Diphosphate in the cytosol. fatty-acid--CoA ligase (ISO15) (EC 6.2.1.3), encoded by ECBCE006MS23_RS10265 or WP_001295492.1.
- ATP + CoA + Fatty acid (iso-C16:0) <=> AMP + fa6coa,Iso-C16:0 CoA Isohexadecanoyl-CoA + Diphosphate in the cytosol. fatty-acid--CoA ligase (ISO16) (EC 6.2.1.3), encoded by WP_001295492.1 or ECBCE006MS23_RS10265.
- ATP + CoA + Fatty acid (Iso-C17:0) <=> AMP + fa11coa, Iso-C17:0 CoA Isoheptadecanoyl-CoA + Diphosphate in the cytosol. fatty-acid--CoA ligase (ISO17) (EC 6.2.1.3), encoded by WP_001295492.1 or ECBCE006MS23_RS10265.
- Acetoacetyl-CoA + H+ + NADH <=> (S)-3-hydroxybutanoyl-CoA(4-) + NAD+ in the cytosol. 3-hydroxyacyl-CoA dehydrogenase (acetoacetyl-CoA) (EC 1.1.1.35), encoded by (unknown gene and (ECBCE006MS23_RS13080 or ECBCE006MS23_RS21580)) or (ECBCE006MS23_RS13080 or ECBCE006MS23_RS21580).
- 3-Oxohexanoyl-CoA + H+ + NADH <=> (S)-3-Hydroxyhexanoyl-CoA + NAD+ in the cytosol. 3-hydroxyacyl-CoA dehydrogenase (3-oxohexanoyl-CoA) (EC 1.1.1.35), encoded by (unknown gene and (ECBCE006MS23_RS13080 or ECBCE006MS23_RS21580)) or (ECBCE006MS23_RS21580 or ECBCE006MS23_RS13080).
- 3-Oxooctanoyl-CoA + H+ + NADH <=> (S)-3-Hydroxyoctanoyl-CoA + NAD+ in the cytosol. 3-hydroxyacyl-CoA dehydrogenase (3-oxooctanoyl-CoA) (EC 1.1.1.35), encoded by ((ECBCE006MS23_RS13080 or ECBCE006MS23_RS21580) and unknown gene) or (ECBCE006MS23_RS21580 or ECBCE006MS23_RS13080).
- (S)-3-Hydroxyoctanoyl-CoA <=> H2O + trans-Oct-2-enoyl-CoA in the cytosol. 3-hydroxyacyl-CoA dehydratase (3-hydroxyoctanoyl-CoA) (EC 4.2.1.17), encoded by ECBCE006MS23_RS13080 or ECBCE006MS23_RS21580.
- 3-Oxodecanoyl-CoA + H+ + NADH <=> (S)-3-Hydroxydecanoyl-CoA + NAD+ in the cytosol. 3-hydroxyacyl-CoA dehydrogenase (3-oxodecanoyl-CoA) (EC 1.1.1.35), encoded by ((ECBCE006MS23_RS13080 or ECBCE006MS23_RS21580) and unknown gene) or (ECBCE006MS23_RS13080 or ECBCE006MS23_RS21580).
- (S)-3-Hydroxydecanoyl-CoA <=> trans-Dec-2-enoyl-CoA + H2O in the cytosol. 3-hydroxyacyl-CoA dehydratase (3-hydroxydecanoyl-CoA) (EC 4.2.1.17), encoded by ECBCE006MS23_RS13080 or ECBCE006MS23_RS21580.
- 3-Oxododecanoyl-CoA + H+ + NADH <=> (S)-3-Hydroxydodecanoyl-CoA + NAD+ in the cytosol. 3-hydroxyacyl-CoA dehydrogenase (3-oxododecanoyl-CoA) (EC 1.1.1.35), encoded by (unknown gene and (ECBCE006MS23_RS21580 or ECBCE006MS23_RS13080)) or (ECBCE006MS23_RS13080 or ECBCE006MS23_RS21580).
- (S)-3-Hydroxydodecanoyl-CoA <=> trans-Dodec-2-enoyl-CoA + H2O in the cytosol. 3-hydroxyacyl-CoA dehydratase (3-hydroxydodecanoyl-CoA) (EC 4.2.1.17), encoded by ECBCE006MS23_RS21580 or ECBCE006MS23_RS13080.
- 3-Oxotetradecanoyl-CoA + H+ + NADH <=> (S)-3-Hydroxytetradecanoyl-CoA + NAD+ in the cytosol. 3-hydroxyacyl-CoA dehydrogenase (3-oxotetradecanoyl-CoA) (EC 1.1.1.35), encoded by (unknown gene and (ECBCE006MS23_RS13080 or ECBCE006MS23_RS21580)) or (ECBCE006MS23_RS21580 or ECBCE006MS23_RS13080).
- (S)-3-Hydroxytetradecanoyl-CoA <=> H2O + trans-Tetradec-2-enoyl-CoA in the cytosol. 3-hydroxyacyl-CoA dehydratase (3-hydroxytetradecanoyl-CoA) (EC 4.2.1.17), encoded by ECBCE006MS23_RS21580 or ECBCE006MS23_RS13080.
- 3-oxopalmitoyl-CoA(4-) + H+ + NADH <=> (S)-3-Hydroxyhexadecanoyl-CoA + NAD+ in the cytosol. 3-hydroxyacyl-CoA dehydrogenase (3-oxohexadecanoyl-CoA) (EC 1.1.1.35), encoded by (unknown gene and (ECBCE006MS23_RS21580 or ECBCE006MS23_RS13080)) or (ECBCE006MS23_RS13080 or ECBCE006MS23_RS21580).
- (S)-3-Hydroxyhexadecanoyl-CoA <=> H2O + trans-Hexadec-2-enoyl-CoA in the cytosol. 3-hydroxyacyl-CoA dehydratase (3-hydroxyhexadecanoyl-CoA) (EC 4.2.1.17), encoded by ECBCE006MS23_RS13080 or ECBCE006MS23_RS21580.
- (3S)-3-Hydroxyadipyl-CoA + NAD+ => H+ + NADH + 3-Oxoadipyl-CoA in the cytosol. 3-hydroxyadipyl-CoA dehydrogenase (NADH) (EC 1.1.1.35), encoded by ((ECBCE006MS23_RS13080 or ECBCE006MS23_RS21580) and unknown gene) or (ECBCE006MS23_RS13080 or ECBCE006MS23_RS21580).
- docosanoylcoa + H2O <=> CoA + Behenic acid + H+ in the cytosol. Palmitoyl Coenzyme A Hydrolase, encoded by ECBCE006MS23_RS01940 or ECBCE006MS23_RS12105.
- H2O + tetracosanoyl-CoA (n-C24:0CoA) <=> CoA + H+ + lignocerate in the cytosol. Palmitoyl Coenzyme A Hydrolase (EC 3.1.2.2), encoded by ECBCE006MS23_RS01940 or ECBCE006MS23_RS12105.
- H2O + nervonyl coenzyme A <=> CoA + H+ + nervonate in the cytosol. RE3237, encoded by ECBCE006MS23_RS01940 or ECBCE006MS23_RS12105.
- 11-cis-eicosenoyl-CoA + H2O <=> Eicosenoic acid + CoA + H+ in the cytosol. RE3238, encoded by ECBCE006MS23_RS12105 or ECBCE006MS23_RS01940.
- cis-13-docosenoyl-CoA + H2O <=> CoA + docosenoic acid (C22:1) + H+ in the cytosol. RE3239, encoded by ECBCE006MS23_RS12105 or ECBCE006MS23_RS01940.

Genes: ECBCE006MS23_RS06050, ECBCE006MS23_RS25090, ECBCE006MS23_RS23435, ECBCE006MS23_RS06040, ECBCE006MS23_RS06060, ECBCE006MS23_RS12995, ECBCE006MS23_RS07465, ECBCE006MS23_RS13080, ECBCE006MS23_RS21580, ECBCE006MS23_RS23425, WP_001295492.1, ECBCE006MS23_RS10265, ECBCE006MS23_RS01940, ECBCE006MS23_RS12105